m9-EX_glc__D_e10.0-deletion_crpContext_Model (extrevaro/e-merlin): Citric Acid Cycle
Organism: Escherichia coli str. K-12 substr. MG1655
9 reactions and 12 genes.
The model file names no subsystems; reactions are grouped by the subsystem or pathway that their identifiers have in BiGG, VMH, KEGG or MetaCyc, so a group may be only a fragment of its pathway.

- Fumarate + Menaquinol 8 => Menaquinone 8 + Succinate in the cytosol. Fumarate reductase, encoded by frdD and frdC and frdB and frdA.
- 2-Demethylmenaquinol 8 + Fumarate => 2-Demethylmenaquinone 8 + Succinate in the cytosol. Fumarate reductase (EC 1.3.99.1), encoded by frdD and frdC and frdB and frdA.
- Fumarate + H2O <=> L-Malate in the cytosol. Fumarase (EC 4.2.1.2), encoded by fumC or fumA or fumB.
- L-Malate + NAD+ <=> H+ + NADH + Oxaloacetate in the cytosol. Malate dehydrogenase (EC 1.1.1.299, 1.1.1.37), encoded by mdh.
- Acetyl-CoA + H2O + Oxaloacetate => Citrate + CoA + H+ in the cytosol. Citrate synthase (EC 2.3.3.1, 2.3.3.16, 2.3.3.3), encoded by gltA.
- Citrate <=> Cis-Aconitate + H2O in the cytosol. Aconitase (half-reaction A, Citrate hydro-lyase) (EC 4.2.1.3), encoded by acnB or acnA.
- Cis-Aconitate + H2O <=> Isocitrate in the cytosol. Aconitase (half-reaction B, Isocitrate hydro-lyase) (EC 4.2.1.3), encoded by acnB or acnA.
- Isocitrate + NADP+ <=> 2-Oxoglutarate + CO2 + NADPH in the cytosol. Isocitrate dehydrogenase (NADP) (EC 1.1.1.42), encoded by icd.
- L-Malate + O2 <=> Hydrogen peroxide + Oxaloacetate in the cytosol. Malate oxidase (EC 1.1.5.4), no gene assigned.